Biosynthesis of steroids in an organism or community that the file does not name
Subsystem of iSG676_cb (TrinhLab/ctherm-gem), a genome-scale metabolic model of an organism or community that the file does not name. It holds 4 reactions and 5 genes.
The model file names no subsystems; reactions are grouped by the subsystem or pathway that their identifiers have in BiGG, VMH, KEGG or MetaCyc, so a group may be only a fragment of its pathway.

1. 2-C-methyl-D-erythritol 2,4-cyclodiphosphate synthase, EC 4.6.1.12
   2-phospho-4-(cytidine 5'-diphospho)-2-C-methyl-D-erythritol => 2-C-methyl-D-erythritol 2,4-cyclodiphosphate + CMP  (cytosol)
   Genes: CLO1313_RS02520 or CLO1313_RS02540

2. 1-deoxy-D-xylulose-5-phosphate reductoisomerase, EC 1.1.1.267
   1-deoxy-D-xylulose 5-phosphate + H+ + Nicotinamide adenine dinucleotide phosphate - reduced => 2-C-methyl-D-erythritol 4-phosphate + Nicotinamide adenine dinucleotide phosphate  (cytosol)
   Genes: CLO1313_RS06185

3. 2-C-methyl-D-erythritol 4-phosphate cytidylyltransferase, EC 2.7.7.60
   2-C-methyl-D-erythritol 4-phosphate + CTP + H+ => 4-(cytidine 5'-diphospho)-2-C-methyl-D-erythritol + Diphosphate  (cytosol)
   Genes: ispD [CLO1313_RS02495]

4. Dimethylallyl-diphosphate synthase, EC 1.17.1.2
   1-hydroxy-2-methyl-2-(E)-butenyl 4-diphosphate + H+ + Nicotinamide adenine dinucleotide phosphate - reduced => Dimethylallyl diphosphate + H2O + Nicotinamide adenine dinucleotide phosphate  (cytosol)
   Genes: CLO1313_RS15600

Genes: ispD, CLO1313_RS02520, CLO1313_RS02540, CLO1313_RS06185, CLO1313_RS15600